A KEGG organism pathway
Organism: Leifsonia xyli subsp. cynodontis DSM 46306 (Prokaryotes > Bacteria > Actinomycetota > Leifsonia)
Genes are placed on KEGG's reference pathway by orthology. The organism may not use every step.

[Reactions]
- L-Tyrosine <=> 3-(4-Hydroxyphenyl)pyruvate. L-Tyrosine + 2-Oxoglutarate <=> 3-(4-Hydroxyphenyl)pyruvate + L-Glutamate (R00734, EC 2.6.1.9). Catalysed by histidinol-phosphate aminotransferase: O159_27770, O159_17590.
- Prephenate => 3-(4-Hydroxyphenyl)pyruvate. Prephenate + NAD+ <=> 3-(4-Hydroxyphenyl)pyruvate + CO2 + NADH + H+ (R01728, EC 1.3.1.12). Catalysed by prephenate dehydrogenase: O159_21280.

This pathway is Novobiocin biosynthesis - Leifsonia xyli subsp. cynodontis DSM 46306.
KEGG pathway lxy00401
Class: Metabolism > Biosynthesis of other secondary metabolites
